One subsystem of YL31 (AGStecher/OMM12-Resource), a genome-scale metabolic model of Flavonifractor plautii: 5 reactions and 1 gene.

- Glucose-1-phosphate <-> D-glucose-6-phosphate in the cytosol. alpha-D-Glucose 1-phosphate 1,6-phosphomutase (EC 5.4.2.2, 2.7.5.1), encoded by QQR05129_1. KEGG R08639; MetaNetX MNXR102548.
- Ribose 1-phosphate <-> ribose-5-phosphate in the cytosol. D-Ribose 1,5-phosphomutase (EC 5.4.2.2, 2.7.5.1), encoded by QQR05129_1. MetaNetX MNXR106810.
- alpha-D-Hexose 1-phosphate <-> alpha-D-Hexose 6-phosphate in the cytosol. alpha-D-Hexose 1-phosphate 1,6-phosphomutase (EC 5.4.2.2, 2.7.5.1), encoded by QQR05129_1. KEGG R03319; MetaNetX MNXR108091.
- Glucose-1-phosphate <-> beta-D-Glucose 6-phosphate in the cytosol. alpha-D-glucose 1,6-phosphomutase (EC 5.4.2.2, 2.7.5.1), encoded by QQR05129_1.
- Ribose 1-phosphate <-> alpha-D-Ribose 5-phosphate in the cytosol. D-Ribose 1,5-phosphomutase (EC 5.4.2.2, 2.7.5.1), encoded by QQR05129_1.

Subsystem: streptomycin biosynthesis